One subsystem of The Consensus Genome-Scale Metabolic Model of Yeast (hongzhonglu/AlphaGEM), a genome-scale metabolic model of Saccharomyces cerevisiae S288C: 5 reactions and 4 genes.

1. 8-amino-7-oxononanoate synthase
   H+ + L-alanine + pimeloyl-CoA -> 8-amino-7-oxononanoate + CO2 + CoA  (cytoplasm)
   Evidence: PMID 16269718
   Note: model.S(601,77) curated (PR #222)

2. adenosylmethionine-8-amino-7-oxononanoate transaminase, EC 2.6.1.62
   8-amino-7-oxononanoate + S-adenosyl-L-methionine <-> 7,8-diaminononanoate + S-adenosyl-4-methylthio-2-oxobutanoate  (cytoplasm)
   Genes: BIO3 [YNR058W]

3. dethiobiotin synthase, EC 6.3.3.3
   7,8-diaminononanoate + ATP + CO2 <-> ADP + dethiobiotin + 3 H+ + phosphate  (cytoplasm)
   Genes: BIO4 [YNR057C]

4. biotin synthase, EC 2.8.1.6
   dethiobiotin + polysulphur <-> biotin + 2 H+  (cytoplasm)
   Genes: BIO2 [YGR286C]

5. biotin-[acetyl-CoA-carboxylase] ligase, EC 6.3.4.-, 6.3.4.10, 6.3.4.11, 6.3.4.15, 6.3.4.9
   ATP + biotin + H+ -> biotinyl-5'-AMP + diphosphate  (cytoplasm)
   Genes: BPL1 [YDL141W]
   Evidence: PMID 9688262

Subsystem: Biotin metabolism